One subsystem of Model Exported from COBRA Toolbox (emilpaulitz/PCM), a genome-scale metabolic model of an organism or community that the file does not name: 6 reactions and 3 genes.

1. 13-lipoperoxidase, EC 1.13.11.12
   O2, oxygen [chloroplast] + [FA0101] FA 18:3(9Z,12Z,15Z) [chloroplastMembrane] → [FA0200] FA 18:3;O2 [(9Z,11E,15Z)-(13S)-Hydroperoxyoctadeca-9,11,15-trienoate] [chloroplastMembrane]
   Genes: ATCol_0_1G58900

2. 13-lipoperoxidase, EC 1.13.11.12
   O2, oxygen [chloroplast] + [FA0101] FA 18:3(9Z,12Z,15Z) [chloroplastMembrane] → [FA0200] FA 18:3;O2 [(9Z,11E,15Z)-(13S)-Hydroperoxyoctadeca-9,11,15-trienoate] [chloroplastMembrane]
   Genes: ATCol_0_1G63520

3. 13-lipoperoxidase, EC 1.13.11.12
   O2, oxygen [chloroplast] + [FA0101] FA 18:3(9Z,12Z,15Z) [chloroplastMembrane] → [FA0200] FA 18:3;O2 [(9Z,11E,15Z)-(13S)-Hydroperoxyoctadeca-9,11,15-trienoate] [chloroplastMembrane]
   Genes: ATCol_0_3G40090

4. rxn07654
   O2, oxygen + (9Z,12Z,15Z)-Octadecatrienoic acid → 9(S)-HPOT  (chloroplast)
   Genes: ATCol_0_1G58900
   Note: Imported from aragem model, gpr from Uniprot

5. rxn07654
   O2, oxygen + (9Z,12Z,15Z)-Octadecatrienoic acid → 9(S)-HPOT  (chloroplast)
   Genes: ATCol_0_1G63520
   Note: Imported from aragem model, gpr from Uniprot

6. rxn07654
   O2, oxygen + (9Z,12Z,15Z)-Octadecatrienoic acid → 9(S)-HPOT  (chloroplast)
   Genes: ATCol_0_3G40090
   Note: Imported from aragem model, gpr from Uniprot

Subsystem: MetaCyc:alpha-linolenate metabolites biosynthesis